Pentose phosphate pathway in Parabacteroides goldsteinii DSM 19448 WAL 12034
Subsystem of AGORA2 Parabacteroides goldsteinii DSM 19448 WAL 12034, a genome-scale metabolic model of Parabacteroides goldsteinii DSM 19448 WAL 12034, version 2.01. It holds 19 reactions and 24 genes.
Reactions are grouped by the subsystem they have in other AGORA2 strains.

reaction | equation | compartment | EC | gene rule | PMID
Deoxyribokinase | ATP + 2-deoxy-D-ribose -> 2-deoxy-D-ribose 5-phosphate(2-) + ADP + H+ | cytoplasm | 2.7.1.15 | HMPREF1535_RS04325 or HMPREF1535_RS10590 or HMPREF1535_RS21315 | -
2-Deoxy-D-ribose-5-phosphate acetaldehyde-lyase | 2-deoxy-D-ribose 5-phosphate(2-) <-> Acetaldehyde + Glyceraldehyde 3-phosphate | cytoplasm | 4.1.2.4 | HMPREF1535_RS08245 or HMPREF1535_RS01845 | -
2-dehydro-3-deoxy-D-gluconate-6-phosphate | 2-Dehydro-3-deoxy-D-gluconate 6-phosphate <-> Glyceraldehyde 3-phosphate + Pyruvate | cytoplasm | 4.1.2.14 | HMPREF1535_RS10130 and HMPREF1535_RS10130 | -
Transaldolase | Glyceraldehyde 3-phosphate + Sedoheptulose 7-phosphate <-> D-Erythrose 4-phosphate + D-Fructose 6-phosphate | cytoplasm | 2.2.1.2 | HMPREF1535_RS05535 | -
Sedoheptulose 1,7-bisphosphate D-glyceraldehyde-3-phosphate-lyase | Sedoheptulose 1,7-bisphosphate <-> Dihydroxyacetone phosphate + D-Erythrose 4-phosphate | cytoplasm | 4.1.2.13 | HMPREF1535_RS01690 or HMPREF1535_RS13940 | -
Transketolase | D-Erythrose 4-phosphate + D-xylulose 5-phosphate(2-) <-> D-Fructose 6-phosphate + Glyceraldehyde 3-phosphate | cytoplasm | 2.2.1.1 | HMPREF1535_RS21355 | -
Transketolase | alpha-D-Ribose 5-phosphate + D-xylulose 5-phosphate(2-) <-> Glyceraldehyde 3-phosphate + Sedoheptulose 7-phosphate | cytoplasm | 2.2.1.1 | HMPREF1535_RS21355 | -
ATPSedoheptulose 7-phosphate 1-phosphotransferase | ATP + Sedoheptulose 7-phosphate -> ADP + H+ + Sedoheptulose 1,7-bisphosphate | cytoplasm | 2.7.1.11 | HMPREF1535_RS03825 or HMPREF1535_RS07455 | -
D-Glucono-1,5-lactone lactonohydrolase | Gluconolactone + H2O <-> D-gluconate + H+ | cytoplasm | 3.1.1.17 | HMPREF1535_RS11065 or HMPREF1535_RS09510 | -
beta-D-Glucose-6-phosphateNADP+ 1-oxoreductase | beta-D-glucose 6-phosphate + NADP+ <-> 6-phospho-D-glucono-1,5-lactone + H+ + NADPH | cytoplasm | 1.1.1.49 | HMPREF1535_RS19875 | -
6-Phosphogluconolactonase | 6-phospho-D-glucono-1,5-lactone + H2O -> 6-Phospho-D-gluconate + H+ | cytoplasm | 3.1.1.31 | HMPREF1535_RS19870 | -
Phosphogluconate Dehydrogenase | 6-Phospho-D-gluconate + NADP+ -> CO2 + NADPH + D-ribulose 5-phosphate(2-) | cytoplasm | 1.1.1.351, 1.1.1.44 | HMPREF1535_RS19880 | -
Ribulose 5-Phosphate 3-Epimerase | D-ribulose 5-phosphate(2-) <-> D-xylulose 5-phosphate(2-) | cytoplasm | 5.1.3.1 | HMPREF1535_RS22280 or HMPREF1535_RS17410 | -
Ribose-5-Phosphate Isomerase | alpha-D-Ribose 5-phosphate <-> D-ribulose 5-phosphate(2-) | cytoplasm | 5.3.1.6 | HMPREF1535_RS22870 or HMPREF1535_RS21360 | -
phosphogluconate dehydrogenase, NAD-dependent | 6-Phospho-D-gluconate + NAD+ -> CO2 + NADH + D-ribulose 5-phosphate(2-) | cytoplasm | - | HMPREF1535_RS19880 | -
glucose 6-phosphate dehydrogenase | D-Glucose 6-phosphate + NADP+ -> 6-phospho-D-glucono-1,5-lactone + H+ + NADPH | cytoplasm | - | HMPREF1535_RS19875 | -
Ribokinase | ATP + D-ribose -> ADP + H+ + alpha-D-Ribose 5-phosphate | cytoplasm | 2.7.1.15 | HMPREF1535_RS04325 or HMPREF1535_RS10590 or HMPREF1535_RS21315 | -
Phosphoribosylpyrophosphate Synthetase | ATP + alpha-D-Ribose 5-phosphate <-> AMP + H+ + 5-Phospho-alpha-D-ribose 1-diphosphate | cytoplasm | 2.7.6.1 | HMPREF1535_RS03180 | -
Xylulokinase | ATP + D-xylulose -> ADP + H+ + D-xylulose 5-phosphate(2-) | cytoplasm | 2.7.1.17 | HMPREF1535_RS15590 or HMPREF1535_RS01835 | -